One subsystem of Path2Models BMID000000142804, a genome-scale metabolic model of Enterococcus sp. 7L76: 1 reaction and 1 gene.
The model assigns no subsystems; reactions are grouped by the KEGG pathway of their KEGG reaction, so a group may be only a fragment of its pathway. Arrows are two-way because the pipeline did not curate directions.

- H(+) + glycolate + Cl(-) ⇌ chloroacetate + H2O in the intracellular. Chloroacetic acid halidohydrolase (EC 3.8.1.10, 3.8.1.2, 3.8.1.3, 3.8.1.9), encoded by ENT_22700.

Subsystem: Chlorocyclohexane and chlorobenzene degradation